One subsystem of AGORA2 Helicobacter pylori HP260Bi, a genome-scale metabolic model of Helicobacter pylori HP260Bi, version 2.01: 5 reactions and 6 genes.
Reactions are grouped by the subsystem they have in other AGORA2 strains.

1. L-arabinose isomerase, EC 5.3.1.4
   L-arabinose <-> L-Ribulose  (cytoplasm)
   Genes: HMPREF1452_RS04615

2. 2-dehydro-3-deoxygluconokinase, EC 2.7.1.178, 2.7.1.45
   2-Dehydro-3-deoxy-D-gluconate + ATP -> 2-Dehydro-3-deoxy-D-gluconate 6-phosphate + ADP + H+  (cytoplasm)
   Genes: HMPREF1452_RS02770

3. D ribose aldose ketose isomerase
   D-ribose <-> D-ribulose  (cytoplasm)
   Genes: HMPREF1452_RS06615

4. L-ribulose-5-phosphate 3-epimerase
   L-Ribulose 5-phosphate <-> L-Xylulose 5-phosphate  (cytoplasm)
   Genes: 1159080.3.164_38.peg

5. xylose isomerase, EC 5.3.1.5
   aldehydo-D-xylose <-> D-xylulose  (cytoplasm)
   Genes: HMPREF1452_RS10125 or WP_001953356.1

Subsystem: Pentose and glucuronate interconversions